Model Exported from COBRA Toolbox (emilpaulitz/PCM): Calvin-Benson cycle
Organism: an organism or community that the file does not name
54 reactions and 24 genes.

1. (S)-malate:NAD+ oxidoreductase (decarboxylating), EC 1.1.1.38, 1.1.1.39
   Malate + Nicotinamide adenine dinucleotide + 0.447201 prot_standard → Nicotinamide adenine dinucleotide - reduced + Pyruvate + CO2, carbon dioxide  (chloroplast)
   Note: Imported from aragem model, gpr from Uniprot

2. RuBisCO, EC 4.1.1.39
   H2O, water + Ribulose 1,5-bisphosphate + CO2, carbon dioxide + 1.14905 prot_G00254 + 3.0458 prot_G01606 → 2 H+, proton + 2 3-Phosphoglycerate + rubisco carboxylation/oxygenation constraint  (chloroplast)
   Genes: ATN13_CG10310 and ATN13_1G60070

3. (S)-malate:NADP+ oxidoreductase (reversible), EC 1.1.1.82
   Nicotinamide adenine dinucleotide phosphate - reduced + Oxaloacetate + H+, proton + 0.00736568 prot_G01319 → Nicotinamide adenine dinucleotide phosphate + Malate  (chloroplast)
   Genes: ATN13_5G57260

4. (S)-malate:NADP+ oxidoreductase, EC 1.1.1.82
   Nicotinamide adenine dinucleotide phosphate + Malate + 0.00736568 prot_G01319 → Nicotinamide adenine dinucleotide phosphate - reduced + Oxaloacetate + H+, proton  (chloroplast)
   Genes: ATN13_5G57260

5. phosphate:oxaloacetate carboxy-lyase (adding phosphate;phosphoenolpyruvate-forming), EC 4.1.1.31
   Orthophosphate + Oxaloacetate + H+, proton + 0.447201 prot_standard → H2O, water + Phosphoenolpyruvate + CO2, carbon dioxide  (chloroplast)
   Note: Imported from aragem model, gpr from Uniprot

6. D-Fructose-1,6-bisphosphate 1-phosphohydrolase, EC 3.1.3.11
   H2O, water + Fructose 1,6-bisphosphate + 4.18033 prot_G00703 → Orthophosphate + 2 H+, proton + D-Fructose 6-phosphate  (chloroplast)
   Genes: ATN13_3G49640

7. D-glyceraldehyde-3-phosphate:NAD+ oxidoreductase (phosphorylating) (reversible), EC 1.2.1.12, 1.2.1.59
   Nicotinamide adenine dinucleotide - reduced + H+, proton + 3-Phospho-D-glyceroyl phosphate + 0.140667 prot_G00273 → Orthophosphate + Glyceraldehyde 3-phosphate + Nicotinamide adenine dinucleotide  (chloroplast)
   Genes: ATN13_1G25120

8. D-glyceraldehyde-3-phosphate aldose-ketose-isomerase, EC 5.3.1.1
   Glyceraldehyde 3-phosphate + 0.00227774 prot_G00619 → glycerone phosphate  (chloroplast)
   Genes: ATN13_2G21080

9. D-glyceraldehyde-3-phosphate aldose-ketose-isomerase (reversible), EC 5.3.1.1
   glycerone phosphate + 0.00711163 prot_G00619 → Glyceraldehyde 3-phosphate  (chloroplast)
   Genes: ATN13_2G21080

10. D-glyceraldehyde-3-phosphate:NAD+ oxidoreductase (phosphorylating), EC 1.2.1.12, 1.2.1.59
   Orthophosphate + Glyceraldehyde 3-phosphate + Nicotinamide adenine dinucleotide + 0.0862292 prot_G00273 → Nicotinamide adenine dinucleotide - reduced + H+, proton + 3-Phospho-D-glyceroyl phosphate  (chloroplast)
   Genes: ATN13_1G25120

11. D-glyceraldehyde-3-phosphate:NAD+ oxidoreductase (phosphorylating) (reversible), EC 1.2.1.12, 1.2.1.59
   Nicotinamide adenine dinucleotide - reduced + H+, proton + 3-Phospho-D-glyceroyl phosphate + 0.140475 prot_G00154 → Orthophosphate + Glyceraldehyde 3-phosphate + Nicotinamide adenine dinucleotide  (chloroplast)
   Genes: ATN13_1G71700

12. D-glyceraldehyde-3-phosphate:NAD+ oxidoreductase (phosphorylating), EC 1.2.1.12, 1.2.1.59
   Orthophosphate + Glyceraldehyde 3-phosphate + Nicotinamide adenine dinucleotide + 0.0861111 prot_G00154 → Nicotinamide adenine dinucleotide - reduced + H+, proton + 3-Phospho-D-glyceroyl phosphate  (chloroplast)
   Genes: ATN13_1G71700

13. D-glyceraldehyde-3-phosphate:NADP+ oxidoreductase (phosphorylating), EC 1.2.1.13, 1.2.1.59
   Nicotinamide adenine dinucleotide phosphate - reduced + H+, proton + 3-Phospho-D-glyceroyl phosphate + 0.0234215 prot_G00935 → Nicotinamide adenine dinucleotide phosphate + Orthophosphate + Glyceraldehyde 3-phosphate  (chloroplast)
   Genes: ATN13_3G35700

14. D-Fructose 6-phosphate:D-glyceraldehyde-3-phosphate glycolaldehyde transferase, EC 2.2.1.1
   D-Fructose 6-phosphate + Glyceraldehyde 3-phosphate + 0.173234 prot_G00441 → 2 H+, proton + Xylulose 5-phosphate + Erythrose 4-phosphate  (chloroplast)
   Genes: ATN13_2G44400

15. D-glyceraldehyde-3-phosphate:NADP+ oxidoreductase (phosphorylating), EC 1.2.1.13, 1.2.1.59
   Nicotinamide adenine dinucleotide phosphate - reduced + H+, proton + 3-Phospho-D-glyceroyl phosphate + 0.0262377 prot_G00017 + 0.0236224 prot_G00170 → Nicotinamide adenine dinucleotide phosphate + Orthophosphate + Glyceraldehyde 3-phosphate  (chloroplast)
   Genes: ATN13_1G21840 and ATN13_1G42090

16. D-Fructose 6-phosphate:D-glyceraldehyde-3-phosphate glycolaldehyde transferase, EC 2.2.1.1
   D-Fructose 6-phosphate + Glyceraldehyde 3-phosphate + 0.173354 prot_G00661 → 2 H+, proton + Xylulose 5-phosphate + Erythrose 4-phosphate  (chloroplast)
   Genes: ATN13_3G55910

17. D-glyceraldehyde-3-phosphate:NADP+ oxidoreductase (phosphorylating), EC 1.2.1.13, 1.2.1.59
   Nicotinamide adenine dinucleotide phosphate - reduced + H+, proton + 3-Phospho-D-glyceroyl phosphate + 0.0236224 prot_G00170 + 0.0234215 prot_G00935 → Nicotinamide adenine dinucleotide phosphate + Orthophosphate + Glyceraldehyde 3-phosphate  (chloroplast)
   Genes: ATN13_1G21840 and ATN13_3G35700

18. D-fructose-1,6-bisphosphate D-glyceraldehyde-3-phosphate-lyase (glycerone-phosphate-forming) (reversible), EC 4.1.2.13
   4 H+, proton + glycerone phosphate + Glyceraldehyde 3-phosphate + 1.22417 prot_G00580 → Fructose 1,6-bisphosphate  (chloroplast)
   Genes: ATN13_2G10240

19. D-fructose-1,6-bisphosphate D-glyceraldehyde-3-phosphate-lyase (glycerone-phosphate-forming), EC 4.1.2.13
   Fructose 1,6-bisphosphate + 0.151835 prot_G00580 → 4 H+, proton + glycerone phosphate + Glyceraldehyde 3-phosphate  (chloroplast)
   Genes: ATN13_2G10240

20. D-glyceraldehyde-3-phosphate:NADP+ oxidoreductase (phosphorylating), EC 1.2.1.13, 1.2.1.59
   Nicotinamide adenine dinucleotide phosphate - reduced + H+, proton + 3-Phospho-D-glyceroyl phosphate + 0.0262377 prot_G00017 + 0.0234215 prot_G00935 → Nicotinamide adenine dinucleotide phosphate + Orthophosphate + Glyceraldehyde 3-phosphate  (chloroplast)
   Genes: ATN13_1G42090 and ATN13_3G35700

21. D-fructose-1,6-bisphosphate D-glyceraldehyde-3-phosphate-lyase (glycerone-phosphate-forming) (reversible), EC 4.1.2.13
   4 H+, proton + glycerone phosphate + Glyceraldehyde 3-phosphate + 1.24111 prot_G00456 → Fructose 1,6-bisphosphate  (chloroplast)
   Genes: ATN13_2G21250

22. D-fructose-1,6-bisphosphate D-glyceraldehyde-3-phosphate-lyase (glycerone-phosphate-forming), EC 4.1.2.13
   Fructose 1,6-bisphosphate + 0.153936 prot_G00456 → 4 H+, proton + glycerone phosphate + Glyceraldehyde 3-phosphate  (chloroplast)
   Genes: ATN13_2G21250

23. D-Fructose 6-phosphate:D-glyceraldehyde-3-phosphate glycolaldehyde transferase (reversible), EC 2.2.1.1
   2 H+, proton + Xylulose 5-phosphate + Erythrose 4-phosphate + 0.173234 prot_G00441 → D-Fructose 6-phosphate + Glyceraldehyde 3-phosphate  (chloroplast)
   Genes: ATN13_2G44400

24. D-fructose-1,6-bisphosphate D-glyceraldehyde-3-phosphate-lyase (glycerone-phosphate-forming) (reversible), EC 4.1.2.13
   4 H+, proton + glycerone phosphate + Glyceraldehyde 3-phosphate + 1.24274 prot_G01052 → Fructose 1,6-bisphosphate  (chloroplast)
   Genes: ATN13_4G46090

25. D-fructose-1,6-bisphosphate D-glyceraldehyde-3-phosphate-lyase (glycerone-phosphate-forming), EC 4.1.2.13
   Fructose 1,6-bisphosphate + 0.154139 prot_G01052 → 4 H+, proton + glycerone phosphate + Glyceraldehyde 3-phosphate  (chloroplast)
   Genes: ATN13_4G46090

26. D-Fructose 6-phosphate:D-glyceraldehyde-3-phosphate glycolaldehyde transferase (reversible), EC 2.2.1.1
   2 H+, proton + Xylulose 5-phosphate + Erythrose 4-phosphate + 0.173354 prot_G00661 → D-Fructose 6-phosphate + Glyceraldehyde 3-phosphate  (chloroplast)
   Genes: ATN13_3G55910

27. D-xylulose-5-phosphate:thiamin diphosphate glycolaldehydetransferase; (reversible), EC 2.2.1.1
   Glyceraldehyde 3-phosphate + alpha,beta-Dihydroxyethyl-TPP + 0.173234 prot_G00441 → ThPP, Thiamine pyrophosphate + 2 H+, proton + Xylulose 5-phosphate  (chloroplast)
   Genes: ATN13_2G44400

28. D-xylulose-5-phosphate:thiamin diphosphate glycolaldehydetransferase;, EC 2.2.1.1
   ThPP, Thiamine pyrophosphate + 2 H+, proton + Xylulose 5-phosphate + 0.173234 prot_G00441 → Glyceraldehyde 3-phosphate + alpha,beta-Dihydroxyethyl-TPP  (chloroplast)
   Genes: ATN13_2G44400

29. D-xylulose-5-phosphate:thiamin diphosphate glycolaldehydetransferase; (reversible), EC 2.2.1.1
   Glyceraldehyde 3-phosphate + alpha,beta-Dihydroxyethyl-TPP + 0.173354 prot_G00661 → ThPP, Thiamine pyrophosphate + 2 H+, proton + Xylulose 5-phosphate  (chloroplast)
   Genes: ATN13_3G55910

30. D-xylulose-5-phosphate:thiamin diphosphate glycolaldehydetransferase;, EC 2.2.1.1
   ThPP, Thiamine pyrophosphate + 2 H+, proton + Xylulose 5-phosphate + 0.173354 prot_G00661 → Glyceraldehyde 3-phosphate + alpha,beta-Dihydroxyethyl-TPP  (chloroplast)
   Genes: ATN13_3G55910

31. D-sedoheptulose-7-phosphate:thiamin diphosphate glycolaldehydetransferase (reversible), EC 2.2.1.1
   D-Ribose 5-phosphate + alpha,beta-Dihydroxyethyl-TPP + 0.173234 prot_G00441 → ThPP, Thiamine pyrophosphate + 2 H+, proton + Sedoheptulose 7-phosphate  (chloroplast)
   Genes: ATN13_2G44400

32. D-sedoheptulose-7-phosphate:thiamin diphosphate glycolaldehydetransferase, EC 2.2.1.1
   ThPP, Thiamine pyrophosphate + 2 H+, proton + Sedoheptulose 7-phosphate + 0.173234 prot_G00441 → D-Ribose 5-phosphate + alpha,beta-Dihydroxyethyl-TPP  (chloroplast)
   Genes: ATN13_2G44400

33. D-ribose-5-phosphate aldose-ketose-isomerase, EC 5.3.1.6
   D-Ribose 5-phosphate + 0.000129888 prot_G00714 → Ribulose 5-phosphate  (chloroplast)
   Genes: ATN13_3G13900

34. D-ribose-5-phosphate aldose-ketose-isomerase (reversible), EC 5.3.1.6
   Ribulose 5-phosphate + 0.00196342 prot_G00714 → D-Ribose 5-phosphate  (chloroplast)
   Genes: ATN13_3G13900

35. D-sedoheptulose-7-phosphate:thiamin diphosphate glycolaldehydetransferase (reversible), EC 2.2.1.1
   D-Ribose 5-phosphate + alpha,beta-Dihydroxyethyl-TPP + 0.173354 prot_G00661 → ThPP, Thiamine pyrophosphate + 2 H+, proton + Sedoheptulose 7-phosphate  (chloroplast)
   Genes: ATN13_3G55910

36. D-sedoheptulose-7-phosphate:thiamin diphosphate glycolaldehydetransferase, EC 2.2.1.1
   ThPP, Thiamine pyrophosphate + 2 H+, proton + Sedoheptulose 7-phosphate + 0.173354 prot_G00661 → D-Ribose 5-phosphate + alpha,beta-Dihydroxyethyl-TPP  (chloroplast)
   Genes: ATN13_3G55910

37. Ru5P kinase, EC 2.7.1.19
   Adenosine 5-triphosphate + Ribulose 5-phosphate + 0.0168559 prot_G00168 → Adenosine 5-diphosphate + H+, proton + Ribulose 1,5-bisphosphate  (chloroplast)
   Genes: ATN13_1G38740

38. ATP:3-phospho-D-glycerate 1-phosphotransferase (reversible), EC 2.7.2.3
   Adenosine 5-diphosphate + 3-Phospho-D-glyceroyl phosphate + 0.00435667 prot_G00258 → Adenosine 5-triphosphate + 3-Phosphoglycerate  (chloroplast)
   Genes: ATN13_1G50940

39. ATP:3-phospho-D-glycerate 1-phosphotransferase, EC 2.7.2.3
   Adenosine 5-triphosphate + 3-Phosphoglycerate + 0.135432 prot_G00258 → Adenosine 5-diphosphate + 3-Phospho-D-glyceroyl phosphate  (chloroplast)
   Genes: ATN13_1G50940

40. ATP:3-phospho-D-glycerate 1-phosphotransferase (reversible), EC 2.7.2.3
   Adenosine 5-diphosphate + 3-Phospho-D-glyceroyl phosphate + 0.00436606 prot_G00803 → Adenosine 5-triphosphate + 3-Phosphoglycerate  (chloroplast)
   Genes: ATN13_3G21670

41. ATP:3-phospho-D-glycerate 1-phosphotransferase, EC 2.7.2.3
   Adenosine 5-triphosphate + 3-Phosphoglycerate + 0.135724 prot_G00803 → Adenosine 5-diphosphate + 3-Phospho-D-glyceroyl phosphate  (chloroplast)
   Genes: ATN13_3G21670

42. RuBisCO, EC 4.1.1.39
   H2O, water + Ribulose 1,5-bisphosphate + CO2, carbon dioxide + 1.15244 prot_G01301 + 3.0458 prot_G01606 → 2 H+, proton + 2 3-Phosphoglycerate + rubisco carboxylation/oxygenation constraint  (chloroplast)
   Genes: ATN13_CG10310 and ATN13_5G38350

43. RuBisCO, EC 4.1.1.39
   H2O, water + Ribulose 1,5-bisphosphate + CO2, carbon dioxide + 1.15257 prot_G01519 + 3.0458 prot_G01606 → 2 H+, proton + 2 3-Phosphoglycerate + rubisco carboxylation/oxygenation constraint  (chloroplast)
   Genes: ATN13_CG10310 and ATN13_5G38360

44. sedoheptulose 1,7-bisphosphate D-glyceraldehyde-3-phosphate-lyase (reversible), EC 4.1.2.13
   glycerone phosphate + Erythrose 4-phosphate + 1.22417 prot_G00580 → Sedoheptulose 1,7-bisphosphate  (chloroplast)
   Genes: ATN13_2G10240

45. sedoheptulose 1,7-bisphosphate D-glyceraldehyde-3-phosphate-lyase, EC 4.1.2.13
   Sedoheptulose 1,7-bisphosphate + 3264.44 prot_G00580 → glycerone phosphate + Erythrose 4-phosphate  (chloroplast)
   Genes: ATN13_2G10240

46. sedoheptulose 1,7-bisphosphate D-glyceraldehyde-3-phosphate-lyase (reversible), EC 4.1.2.13
   glycerone phosphate + Erythrose 4-phosphate + 1.24111 prot_G00456 → Sedoheptulose 1,7-bisphosphate  (chloroplast)
   Genes: ATN13_2G21250

47. sedoheptulose 1,7-bisphosphate D-glyceraldehyde-3-phosphate-lyase, EC 4.1.2.13
   Sedoheptulose 1,7-bisphosphate + 3309.63 prot_G00456 → glycerone phosphate + Erythrose 4-phosphate  (chloroplast)
   Genes: ATN13_2G21250

48. sedoheptulose 1,7-bisphosphate D-glyceraldehyde-3-phosphate-lyase (reversible), EC 4.1.2.13
   glycerone phosphate + Erythrose 4-phosphate + 1.24274 prot_G01052 → Sedoheptulose 1,7-bisphosphate  (chloroplast)
   Genes: ATN13_4G46090

49. sedoheptulose 1,7-bisphosphate D-glyceraldehyde-3-phosphate-lyase, EC 4.1.2.13
   Sedoheptulose 1,7-bisphosphate + 3313.98 prot_G01052 → glycerone phosphate + Erythrose 4-phosphate  (chloroplast)
   Genes: ATN13_4G46090

50. Sedoheptulose 1,7-bisphosphate 1-phosphohydrolase, EC 3.1.3.11, 3.1.3.37
   H2O, water + Sedoheptulose 1,7-bisphosphate + 2.33591 prot_G00793 → Orthophosphate + Sedoheptulose 7-phosphate  (chloroplast)
   Genes: ATN13_3G51350

51. L-Aspartate:2-oxoglutarate aminotransferase (reversible), EC 2.6.1.1
   Glutamate + Oxaloacetate + 0.0205715 prot_G00455 → alpha-Ketoglutarate, 2-Oxoglutarate + Aspartate  (chloroplast)
   Genes: ATN13_2G22030

52. L-Aspartate:2-oxoglutarate aminotransferase, EC 2.6.1.1
   alpha-Ketoglutarate, 2-Oxoglutarate + Aspartate + 0.0205715 prot_G00455 → Glutamate + Oxaloacetate  (chloroplast)
   Genes: ATN13_2G22030

53. L-Aspartate:2-oxoglutarate aminotransferase (reversible), EC 2.6.1.1
   Glutamate + Oxaloacetate + 0.0206248 prot_G01072 → alpha-Ketoglutarate, 2-Oxoglutarate + Aspartate  (chloroplast)
   Genes: ATN13_4G39090

54. L-Aspartate:2-oxoglutarate aminotransferase, EC 2.6.1.1
   alpha-Ketoglutarate, 2-Oxoglutarate + Aspartate + 0.0206248 prot_G01072 → Glutamate + Oxaloacetate  (chloroplast)
   Genes: ATN13_4G39090